Pathway: Degradation of aromatic compounds - Bacillus velezensis NAU-B3
KEGG pathway bamb01220
Organism: Bacillus velezensis NAU-B3 (Prokaryotes > Bacteria > Bacilli > Bacillus)
Projected from a reference pathway through KEGG orthologs, so not all of it need apply to this organism.
Class: Pathway map

## Reactions
Catechol => 2-Hydroxymuconate semialdehyde. Catechol + Oxygen <=> 2-Hydroxymuconate semialdehyde (R00816, EC 1.13.11.2). Catalysed by catechol 2,3-dioxygenase: BAPNAU_0774.
2-Hydroxymuconate <=> gamma-Oxalocrotonate (R03966, EC 5.3.2.6). Catalysed by 4-oxalocrotonate tautomerase: ywhB (BAPNAU_3663).
4-Methylcatechol => 2-Hydroxy-5-methyl-cis,cis-muconic semialdehyde. 4-Methylcatechol + Oxygen <=> 2-Hydroxy-5-methyl-cis,cis-muconic semialdehyde (R05295, EC 1.13.11.2). Catalysed by catechol 2,3-dioxygenase: BAPNAU_0774.
2-Hydroxy-5-methyl-cis,cis-muconate <=> 2-Oxo-5-methyl-cis-muconate (R05389, EC 5.3.2.6). Catalysed by 4-oxalocrotonate tautomerase: ywhB.
2,3-Dihydroxytoluene => 2-Hydroxy-6-keto-2,4-heptadienoate. 2,3-Dihydroxytoluene + Oxygen <=> 2-Hydroxy-6-keto-2,4-heptadienoate (R04089, EC 1.13.11.2). Catalysed by catechol 2,3-dioxygenase: BAPNAU_0774.
Phenol => 4-Hydroxybenzoate. 4-Hydroxybenzoate <=> Phenol + CO2 (R01238, EC 4.1.1.61). Catalysed by vanillate/4-hydroxybenzoate decarboxylase subunit C: BAPNAU_0322; flavin prenyltransferase: yclB (BAPNAU_0321); vanillate/4-hydroxybenzoate decarboxylase subunit D: BAPNAU_0323.
4-Hydroxyphenylacetate => 3,4-Dihydroxyphenylacetate. 4-Hydroxyphenylacetate + Oxygen + NADH + H+ <=> 3,4-Dihydroxyphenylacetate + NAD+ + H2O (R02698, EC 1.14.14.9). Catalysed by 4-hydroxyphenylacetate 3-monooxygenase: yoaI (BAPNAU_0209).
3-Vinylcatechol => 2-Hydroxy-6-oxoocta-2,4,7-trienoate. 3-Vinylcatechol + Oxygen <=> 2-Hydroxy-6-oxoocta-2,4,7-trienoate (R05404, EC 1.13.11.2). Catalysed by catechol 2,3-dioxygenase: BAPNAU_0774.
1-Hydroxymethylnaphthalene => 1-Naphthaldehyde. 1-Hydroxymethylnaphthalene + NAD+ <=> 1-Naphthaldehyde + NADH + H+ (R06917, EC 1.1.1.1). Catalysed by S-(hydroxymethyl)glutathione dehydrogenase / alcohol dehydrogenase: adhB1 (BAPNAU_0299), adhB3 (BAPNAU_0512); alcohol dehydrogenase, propanol-preferring: adh1 (BAPNAU_2002).
(2-Naphthyl)methanol => 2-Naphthaldehyde. (2-Naphthyl)methanol + NAD+ <=> 2-Naphthaldehyde + NADH + H+ (R06927, EC 1.1.1.1). Catalysed by S-(hydroxymethyl)glutathione dehydrogenase / alcohol dehydrogenase: adhB1, adhB3; alcohol dehydrogenase, propanol-preferring: adh1.
